One subsystem of P3_D2 (Mvgnu/glyclact), a genome-scale metabolic model of an organism or community that the file does not name: 4 reactions and 3 genes.
The model file names no subsystems; reactions are grouped by the subsystem or pathway that their identifiers have in BiGG, VMH, KEGG or MetaCyc, so a group may be only a fragment of its pathway.

- Deamino-NAD+ + H2O -> AMP + 2 H+ + Nicotinate D-ribonucleotide in the cytosol. Deamino-NAD+ nucleotidohydrolase (EC 3.6.1.22, 3.6.1.9), encoded by HCFLCFEL_03521.
- H2O + Nicotinate D-ribonucleotide -> Nicotinate D-ribonucleoside + Phosphate in the cytosol. 5'-nucleotidase (EC 3.1.3.-, 3.1.3.5), encoded by HCFLCFEL_02935.
- H2O + NMN -> Phosphate + N Ribosylnicotinamide in the cytosol. Nicotinamide ribonucleotide phosphohydrolase (EC 3.1.3.-, 3.1.3.5), encoded by HCFLCFEL_02935.
- Phosphate + N Ribosylnicotinamide <-> H+ + Nicotinamide + Alpha-D-Ribose 1-phosphate in the cytosol. Purine nucleoside phosphorylase (EC 2.4.2.1), encoded by HCFLCFEL_00159.

Genes: HCFLCFEL_03521, HCFLCFEL_02935, HCFLCFEL_00159

Subsystem: NAD Metabolism